Anaplerotic Reactions in an organism or community that the file does not name
Subsystem of Model Exported from COBRA Toolbox (francescodc87/Multi-omics-study-of-Planobispora-rosea), a genome-scale metabolic model of an organism or community that the file does not name. It holds 6 reactions and 6 genes.
The model file names no subsystems; reactions are grouped by the subsystem or pathway that their identifiers have in BiGG, VMH, KEGG or MetaCyc, so a group may be only a fragment of its pathway.

1. Isocitrate lyase (ICL), EC 4.1.3.1
   Isocitrate → Glyoxylate + Succinate  (cytoplasm)
   Genes: COBRAProtein170

2. malate synthase (MALS), EC 4.1.3.2
   Acetyl-CoA + Glyoxylate + H2O → CoA + H+ + L-Malate  (cytoplasm)
   Genes: COBRAProtein171 or COBRAProtein171

3. malic enzyme (NAD) (ME1), EC 1.1.1.38
   L-Malate + NAD+ → CO2 + NADH + Pyruvate  (cytoplasm)
   Genes: COBRAProtein173

4. malic enzyme (NADP) (ME2), EC 1.1.1.40
   L-Malate + NADP+ → CO2 + NADPH + Pyruvate  (cytoplasm)
   Genes: COBRAProtein174

5. inorganic diphosphatase (PPA), EC 3.6.1.1
   H2O + Diphosphate → H+ + 2 Phosphate  (cytoplasm)
   Genes: COBRAProtein176

6. phosphoenolpyruvate carboxylase (PPC), EC 4.1.1.31
   CO2 + H2O + Phosphoenolpyruvate → H+ + Oxaloacetate + Phosphate  (cytoplasm)
   Genes: COBRAProtein178

Genes: COBRAProtein170, COBRAProtein171, COBRAProtein173, COBRAProtein174, COBRAProtein176, COBRAProtein178